Purine metabolism in Homo sapiens
Subsystem of blankName (saracardoso/Metabolic_Models), a genome-scale metabolic model of Homo sapiens. It holds 104 reactions and 138 genes.

1. MAR03998, EC 3.6.1.5, 3.6.1.6
   ADP + H2O => AMP + H+ + Pi  (cytosol)
   Genes: ENTPD2 or ENTPD1 or ENTPD3 or CANT1 or ENTPD5 or ENTPD8 or ENTPD4 or ENTPD6
   Evidence: PMID 11278936 Closed in the default model.

2. MAR04000, EC 4.6.1.1, 4.6.1.2
   ATP => cAMP + PPi  (cytosol)
   Genes: (GUCY1B1 and GUCY1A1) or GUCY2C or ADCY2 or GUCY2F or ADCY7 or ADCY4 or GUCY2D or ADCY3 or ADCY10 or GUCY1A2 or ADCY8 or NPR2 or ADCY9 or ADCY1 or NPR1 or ADCY5 or ADCY6
   Evidence: PMID 10966920, 15659711

3. MAR04014, EC 3.1.4.17
   cAMP + H2O => AMP + H+  (cytosol)
   Genes: PDE4A or PDE8A or PDE6C or PDE4C or PDE10A or PDE8B or PDE4D or PDE1A or PDE1B or PDE11A or PDE6A or PDE6B or IL18BP or PDE5A or PDE6H or PDE3B or PDE1C or PDE6D or PDE9A or PDE7B or PDE3A or PDE4B or PDE6G or PDE2A or PDE7A
   Evidence: PMID 10441464, 11368177, 14604994, 17324123, 3007144 Closed in the default model.

4. MAR04002, EC 2.7.4.3
   2 ADP => AMP + ATP  (cytosol)
   Genes: AK2 or AK6 or AK1 or AK7 or AK3 or AK5 or AK9 or AK4 or AK8 or TAF9
   Evidence: PMID 16798851, 1969292, 211388, 6182143, 6244157 Closed in the default model.

5. MAR04004, EC 2.7.4.3
   2 ADP => AMP + ATP  (mitochondria)
   Genes: AK2 or AK6 or AK1 or AK7 or AK3 or AK5 or AK9 or AK4 or AK8 or TAF9
   Evidence: PMID 16798851, 1969292, 211388, 6182143, 6244157 Closed in the default model.

6. MAR04010, EC 3.1.3.5
   AMP + H2O => adenosine + Pi  (cytosol)
   Genes: ACP3 or NT5C2 or NT5C1A or NT5C3A or NT5C or NT5E or NT5C3B or RBAK or NT5C1B or NT5M or NT5C1B-RDH14
   Evidence: PMID 1550832 Closed in the default model.

7. MAR04012, EC 2.7.1.20, 2.7.1.74
   adenosine + ATP => ADP + AMP + H+  (cytosol)
   Genes: ADK or DCK
   Evidence: PMID 132087, 3030413, 6315069

8. MAR04481, EC 3.5.4.4
   adenosine + H2O => inosine + NH3  (cytosol)
   Genes: ADA2 or ADA
   Evidence: PMID 15016824

9. MAR04574, EC 2.4.2.1
   inosine + Pi <=> hypoxanthine + ribose-1-phosphate  (cytosol)
   Genes: PNP
   Evidence: PMID 2301, 37803

10. MAR04418, EC 2.4.2.8
   IMP + PPi <=> hypoxanthine + PRPP  (cytosol)
   Genes: HPRT1
   Evidence: PMID 16861950

11. MAR04519, EC 1.17.1.4
   H2O + hypoxanthine + NAD+ => H+ + NADH + xanthine  (cytosol)
   Genes: XDH
   Evidence: PMID 2713424, 8248161 Closed in the default model.

12. MAR04646, EC 1.17.1.4
   H2O + NAD+ + xanthine => H+ + NADH + urate  (cytosol)
   Genes: XDH
   Evidence: PMID 11246119, 12632927 Closed in the default model.

13. MAR06602, EC 1.11.1.7
   H2O2 + urate => alloxan + 2 H+ + urea  (cytosol)
   Genes: PRDX6 or EPX or PXDN or PXDNL or LPO
   Evidence: PMID 10600166 Closed in the default model.

14. MAR06611, EC 1.7.3.3
   H2O + O2 + urate <=> 5-hydroxyisourate + H2O2  (cytosol)

15. MAR06610
   5-hydroxyisourate + H2O => allantoin + CO2  (cytosol)
   Evidence: PMID 8248161, 11342423

16. RE2591C (MAR03167), EC 2.5.1.18
   urate => H+ + urate radical  (cytosol)
   Evidence: PMID 8325534 Closed in the default model.

17. MAR06605
   H2O + urate radical => hydroxide + urate  (cytosol)
   Evidence: PMID 8325534 Closed in the default model.

18. MAR06606
   ascorbate + urate radical => monodehydroascorbate + urate  (cytosol)
   Evidence: PMID 8325534 Closed in the default model.

19. MAR06607
   H2O + urate radical => hydroxyl radical + urate  (cytosol) Closed in the default model.

20. MAR04649, EC 1.17.3.2
   H2O + O2 + xanthine => H2O2 + urate  (cytosol)
   Genes: XDH
   Evidence: PMID 16087479, 1643670, 16756494, 18600557, 8343533

21. MAR04663, EC 2.4.2.1
   Pi + xanthosine <=> ribose-1-phosphate + xanthine  (cytosol)
   Genes: PNP
   Evidence: PMID 2301, 37803

22. MAR04651, EC 2.4.2.15, 2.4.2.1
   guanosine + Pi <=> guanine + ribose-1-phosphate  (cytosol)
   Genes: PNP
   Evidence: PMID 2301, 37803

23. MAR04452, EC 2.4.2.8
   GMP + PPi <=> guanine + PRPP  (cytosol)
   Genes: HPRT1
   Evidence: PMID 15178494, 17081813, 7402756

24. MAR04518, EC 3.5.4.3
   guanine + H2O => NH3 + xanthine  (cytosol)
   Genes: GDA
   Evidence: PMID 10348987, 14342518, 16742482, 4821397, 4822729, 950009 Closed in the default model.

25. MAR04664, EC 2.4.2.22
   PRPP + xanthine => PPi + xanthosine-5-phosphate  (cytosol)
   Genes: HPRT1

26. MAR04046, EC 6.3.5.2
   ATP + glutamine + H2O + xanthosine-5-phosphate => AMP + glutamate + GMP + 2 H+ + PPi  (cytosol)
   Genes: GMPS
   Evidence: PMID 3436958, 6260205, 8089153

27. MAR04020, EC 2.7.4.8
   ADP + GDP <=> ATP + GMP  (cytosol)
   Genes: GUK1
   Evidence: PMID 8663313

28. MAR04419, EC 1.7.1.7
   GMP + H+ + NADPH => IMP + NADP+ + NH3  (cytosol)
   Genes: GMPR2 or GMPR
   Evidence: PMID 12009299, 12669231 Closed in the default model.

29. MAR04038, EC 3.5.4.10
   FAICAR <=> H2O + IMP  (cytosol)
   Genes: ATIC
   Evidence: PMID 8567683, 9332377

30. MAR04040, EC 1.1.1.205
   H2O + IMP + NAD+ => H+ + NADH + xanthosine-5-phosphate  (cytosol)
   Genes: IMPDH1 or IMPDH2
   Evidence: PMID 4371273

31. MAR04453, EC 6.3.4.1
   ATP + NH3 + xanthosine-5-phosphate => AMP + GMP + H+ + PPi  (cytosol)
   Genes: GMPS
   Evidence: PMID 6260205, 6698284, 7559506, 7706277, 8089153

32. MAR04449, EC 3.1.3.5
   GMP + H2O => guanosine + Pi  (cytosol)
   Genes: ACP3 or NT5C2 or NT5C1A or NT5C3A or NT5C or NT5E or NT5C3B or RBAK or NT5C1B or NT5M or NT5C1B-RDH14
   Evidence: PMID 10899995 Closed in the default model.

33. MAR04705, EC 3.1.3.5
   H2O + xanthosine-5-phosphate => Pi + xanthosine  (cytosol)
   Genes: ACP3 or NT5C2 or NT5C1A or NT5C3A or NT5C or NT5E or NT5C3B or RBAK or NT5C1B or NT5M or NT5C1B-RDH14
   Evidence: PMID 11690631, 17405878, 6284244, 7999131

34. MAR04042, EC 6.3.4.4
   aspartate + GTP + IMP => adenylosuccinate + GDP + 2 H+ + Pi  (cytosol)
   Genes: ADSS2 or ADSS1
   Evidence: PMID 1592113

35. MAR04412, EC 4.3.2.2
   AMP + fumarate <=> adenylosuccinate  (cytosol)
   Genes: TNRC6B or ADSL
   Evidence: PMID 1872474

36. MAR04417, EC 3.1.3.5
   H2O + IMP => inosine + Pi  (cytosol)
   Genes: ACP3 or NT5C2 or NT5C1A or NT5C3A or NT5C or NT5E or NT5C3B or RBAK or NT5C1B or NT5M or NT5C1B-RDH14
   Evidence: PMID 11690631, 7999131 Closed in the default model.

37. Insosine Kinase (MAR08975)
   ATP + inosine => ADP + H+ + IMP  (cytosol) Closed in the default model.

38. MAR04603, EC 2.4.2.1, 2.4.2.4
   2-deoxy-D-ribose-1-phosphate + guanine <=> deoxyguanosine + Pi  (cytosol)
   Genes: TYMP or PNP
   Evidence: PMID 2301, 37803

39. MAR04600, EC 2.7.1.113
   ATP + deoxyguanosine => ADP + dGMP + H+  (cytosol)
   Genes: DGUOK
   Evidence: PMID 15748706

40. MAR04602, EC 3.1.3.5
   dGMP + H2O => deoxyguanosine + Pi  (cytosol)
   Genes: ACP3 or NT5C2 or NT5C1A or NT5C3A or NT5C or NT5E or NT5C3B or RBAK or NT5C1B or NT5M or NT5C1B-RDH14
   Evidence: PMID 11690631, 17405878, 6284244, 7999131

41. MAR05353, EC 2.7.4.8
   ADP + dGDP <=> ATP + dGMP  (cytosol)
   Genes: GUK1
   Evidence: PMID 164875, 211390, 3024975, 4307347, 5552394

42. MAR04085, EC 2.4.2.7
   AMP + PPi <=> adenine + PRPP  (cytosol)
   Genes: APRT
   Evidence: PMID 6778226, 692402

43. MAR04695, EC 2.4.2.1, 2.4.2.4
   2-deoxy-D-ribose-1-phosphate + adenine <=> deoxyadenosine + Pi  (cytosol)
   Genes: TYMP or PNP
   Evidence: PMID 2301, 37803

44. MAR04694, EC 3.5.4.4
   deoxyadenosine + H2O => deoxyinosine + NH3  (cytosol)
   Genes: ADA2 or ADA
   Evidence: PMID 12381379, 4625871, 9388

45. MAR04709, EC 2.4.2.1, 2.4.2.4
   2-deoxy-D-ribose-1-phosphate + hypoxanthine <=> deoxyinosine + Pi  (cytosol)
   Genes: TYMP or PNP
   Evidence: PMID 2301, 37803

46. MAR09797
   adenine + H2O => hypoxanthine + NH3  (cytosol) Closed in the default model.

47. MAR04520, EC 1.17.3.2
   H2O + hypoxanthine + O2 => H2O2 + xanthine  (cytosol)
   Genes: XDH
   Evidence: PMID 11993848, 1643670, 3010873, 8343533 Closed in the default model.

48. MAR04406, EC 2.4.2.14
   glutamine + H2O + PRPP => 5-phosphoribosylamine + glutamate + PPi  (cytosol)
   Genes: PPAT
   Evidence: PMID 447621, 8380692

49. MAR04799, EC 6.3.4.13
   5-phosphoribosylamine + ATP + glycine => ADP + GAR + H+ + Pi  (cytosol)
   Genes: GART
   Evidence: PMID 8299947

50. Adenosine Kinase (MAR07754)
   adenosine + GTP => AMP + GDP + H+  (cytosol)
   Evidence: PMID 16816105, 17403938 Closed in the default model.

51. Adenosine Kinase (MAR07803)
   adenosine + dGTP => AMP + dGDP + H+  (cytosol)
   Evidence: PMID 16816105, 17403938 Closed in the default model.

52. MAR04573, EC 2.7.1.40
   dGDP + H+ + PEP => dGTP + pyruvate  (cytosol)
   Genes: PKM or PKLR
   Evidence: PMID 1009117, 7154942 Closed in the default model.

53. MAR04570, EC 2.7.4.6
   ADP + dGTP => ATP + dGDP  (cytosol)
   Genes: NME1-NME2 or NME3 or NME4 or NME5 or NME7 or NME6 or NME1 or NME2
   Evidence: PMID 11768308, 2546816, 2832402 Closed in the default model.

54. MAR04081, EC 3.1.3.5
   AMP + H2O => adenosine + Pi  (extracellular)
   Genes: ACP3 or NT5C2 or NT5C1A or NT5C3A or NT5C or NT5E or NT5C3B or RBAK or NT5C1B or NT5M or NT5C1B-RDH14
   Evidence: PMID 1550832 Closed in the default model.

55. MAR04482, EC 3.5.4.4
   adenosine + H2O => inosine + NH3  (extracellular)
   Genes: ADA2 or ADA
   Evidence: PMID 15016824

56. MAR04082, EC 3.1.3.5
   AMP + H2O => adenosine + Pi  (mitochondria)
   Genes: ACP3 or NT5C2 or NT5C1A or NT5C3A or NT5C or NT5E or NT5C3B or RBAK or NT5C1B or NT5M or NT5C1B-RDH14
   Evidence: PMID 1550832 Closed in the default model.

57. MAR04022, EC 4.6.1.1, 4.6.1.2
   GTP => cGMP + PPi  (cytosol)
   Genes: (GUCY1B1 and GUCY1A1) or GUCY2C or ADCY2 or GUCY2F or ADCY7 or ADCY4 or GUCY2D or ADCY3 or ADCY10 or GUCY1A2 or ADCY8 or NPR2 or ADCY9 or ADCY1 or NPR1 or ADCY5 or ADCY6
   Evidence: PMID 11952099

58. MAR04048, EC 3.1.4.17, 3.1.4.35
   cGMP + H2O => GMP + H+  (cytosol)
   Genes: PDE4A or PDE8A or PDE6C or PDE4C or PDE10A or PDE8B or PDE4D or PDE1A or PDE1B or PDE11A or PDE6A or PDE6B or IL18BP or PDE5A or PDE6H or PDE3B or PDE1C or PDE6D or PDE9A or PDE7B or PDE3A or PDE4B or PDE6G or PDE2A or PDE7A
   Evidence: PMID 14604994 Closed in the default model.

59. MAR04080, EC 3.5.4.17, 3.5.4.6
   AMP + H2O => IMP + NH3  (cytosol)
   Genes: AMPD2 or AMPD1 or AMPD3
   Evidence: PMID 12482028, 7034783

60. MAR04086, EC 2.4.2.7
   AMP + PPi <=> adenine + PRPP  (extracellular)
   Genes: APRT
   Evidence: PMID 6778226, 692402

61. MAR04134, EC 3.6.1.5, 3.6.1.6, 3.6.1.42
   GDP + H2O => GMP + H+ + Pi  (extracellular)
   Genes: ENTPD2 or ENTPD1 or ENTPD3 or CANT1 or ENTPD5 or ENTPD8 or ENTPD4 or ENTPD6
   Evidence: PMID 8529670

62. MAR04450, EC 3.1.3.5
   GMP + H2O => guanosine + Pi  (extracellular)
   Genes: ACP3 or NT5C2 or NT5C1A or NT5C3A or NT5C or NT5E or NT5C3B or RBAK or NT5C1B or NT5M or NT5C1B-RDH14
   Evidence: PMID 10899995

63. MAR04135, EC 2.7.4.8
   ADP + GDP <=> ATP + GMP  (mitochondria)
   Genes: GUK1
   Evidence: PMID 8663313

64. MAR04451, EC 2.7.1.73
   ADP + GMP + H+ => ATP + guanosine  (mitochondria)

65. MAR04168, EC 3.6.1.19, 3.6.1.8
   GTP + H2O => GMP + H+ + PPi  (cytosol)
   Genes: ITPA
   Evidence: PMID 11278832, 4310599

66. MAR04171, EC 2.7.1.40
   GDP + H+ + PEP => GTP + pyruvate  (cytosol)
   Genes: PKM or PKLR
   Evidence: PMID 1009117, 7154942 Closed in the default model.

67. MAR04290, EC 3.6.1.5
   H2O + ITP => H+ + IDP + Pi  (extracellular)
   Genes: ENTPD1 or ENTPD3 or ENTPD8
   Evidence: PMID 15652174, 16752921, 17095758 Closed in the default model.

68. MAR04486, EC 2.7.1.1
   glucose + ITP => glucose-6-phosphate + H+ + IDP  (cytosol)
   Genes: HKDC1 or HK1 or HK2 or HK3
   Evidence: PMID 16906315, 7061426, 7150652, 8717435 Closed in the default model.

69. MAR04488, EC 2.7.1.1
   fructose + ITP => fructose-6-phosphate + H+ + IDP  (cytosol)
   Genes: HKDC1 or HK1 or HK2 or HK3
   Evidence: PMID 16906315, 7061426, 7150652, 8717435 Closed in the default model.

70. MAR04492, EC 2.7.1.1
   ITP + mannose => H+ + IDP + mannose-6-phosphate  (cytosol)
   Genes: HKDC1 or HK1 or HK2 or HK3
   Evidence: PMID 16906315, 7061426, 7150652, 8717435 Closed in the default model.

71. MAR04495, EC 2.7.1.1
   glucosamine + ITP => glucosamine-6-phosphate + H+ + IDP  (cytosol)
   Genes: HKDC1 or HK1 or HK2 or HK3
   Evidence: PMID 16906315, 7061426, 7150652, 8717435

72. MAR04611, EC 1.17.4.1
   ATP + thioredoxin => dATP + H2O + oxidized thioredoxin  (cytosol)
   Genes: (RRM2B and TXN2 and RRM1 and RRM2) or (RRM2B and TXN and RRM1 and RRM2)
   Evidence: PMID 6121703, 8074691

73. MAR04487, EC 2.7.1.1
   dATP + glucose => dADP + glucose-6-phosphate + H+  (cytosol)
   Genes: HKDC1 or HK1 or HK2 or HK3
   Evidence: PMID 16906315, 7061426, 7150652, 8717435 Closed in the default model.

74. MAR04421, EC 2.7.1.40
   dADP + H+ + PEP => dATP + pyruvate  (cytosol)
   Genes: PKM or PKLR
   Evidence: PMID 1009117, 7154942 Closed in the default model.

75. MAR04489, EC 2.7.1.1
   dATP + fructose => dADP + fructose-6-phosphate + H+  (cytosol)
   Genes: HKDC1 or HK1 or HK2 or HK3
   Evidence: PMID 16906315, 7061426, 7150652, 8717435 Closed in the default model.

76. MAR04480, EC 2.7.4.11, 2.7.4.3
   ADP + dADP <=> ATP + dAMP  (cytosol)
   Genes: AK2 or ACADVL or AK6 or ACOX3 or AK1 or ACADM or AK7 or AK3 or ACAD8 or AK5 or AK9 or AK4 or AK8 or ACAD9
   Evidence: PMID 11768308

77. MAR04632, EC 3.1.3.5
   dAMP + H2O => deoxyadenosine + Pi  (cytosol)
   Genes: ACP3 or NT5C2 or NT5C1A or NT5C3A or NT5C or NT5E or NT5C3B or RBAK or NT5C1B or NT5M or NT5C1B-RDH14
   Evidence: PMID 11690631, 17405878, 6284244, 7999131 Closed in the default model.

78. MAR04493, EC 2.7.1.1
   dATP + mannose => dADP + H+ + mannose-6-phosphate  (cytosol)
   Genes: HKDC1 or HK1 or HK2 or HK3
   Evidence: PMID 16906315, 7061426, 7150652, 8717435 Closed in the default model.

79. MAR04496, EC 2.7.1.1
   dATP + glucosamine => dADP + glucosamine-6-phosphate + H+  (cytosol)
   Genes: HKDC1 or HK1 or HK2 or HK3
   Evidence: PMID 16906315, 7061426, 7150652, 8717435 Closed in the default model.

80. MAR04044, EC 2.7.4.6
   ADP + dATP => ATP + dADP  (cytosol)
   Genes: NME1-NME2 or NME3 or NME4 or NME5 or NME7 or NME6 or NME1 or NME2
   Evidence: PMID 11768308 Closed in the default model.

81. MAR04612, EC 1.17.4.1
   ADP + thioredoxin => dADP + H2O + oxidized thioredoxin  (cytosol)
   Genes: (RRM2B and TXN2 and RRM1 and RRM2) or (RRM2B and TXN and RRM1 and RRM2)
   Evidence: PMID 6121703, 8074691

82. MAR04614, EC 1.17.4.1
   GTP + thioredoxin => dGTP + H2O + oxidized thioredoxin  (cytosol)
   Genes: (RRM2B and TXN2 and RRM1 and RRM2) or (RRM2B and TXN and RRM1 and RRM2)
   Evidence: PMID 6121703, 8074691

83. MAR04615, EC 1.17.4.1
   GDP + thioredoxin => dGDP + H2O + oxidized thioredoxin  (cytosol)
   Genes: (RRM2B and TXN2 and RRM1 and RRM2) or (RRM2B and TXN and RRM1 and RRM2)
   Evidence: PMID 6121703, 8074691

84. MAR04617, EC 1.17.4.1
   CTP + thioredoxin => dCTP + H2O + oxidized thioredoxin  (cytosol)
   Genes: (RRM2B and TXN2 and RRM1 and RRM2) or (RRM2B and TXN and RRM1 and RRM2)
   Evidence: PMID 6121703, 8074691

85. MAR04618, EC 1.17.4.1
   thioredoxin + UTP => dUTP + H2O + oxidized thioredoxin  (cytosol)
   Genes: (RRM2B and TXN2 and RRM1 and RRM2) or (RRM2B and TXN and RRM1 and RRM2)
   Evidence: PMID 6121703, 8074691

86. MAR04619, EC 1.17.4.1
   CDP + thioredoxin => dCDP + H2O + oxidized thioredoxin  (cytosol)
   Genes: (RRM2B and TXN2 and RRM1 and RRM2) or (RRM2B and TXN and RRM1 and RRM2)
   Evidence: PMID 6121703, 8074691

87. MAR04621, EC 1.17.4.1
   thioredoxin + UDP => dUDP + H2O + oxidized thioredoxin  (cytosol)
   Genes: (RRM2B and TXN2 and RRM1 and RRM2) or (RRM2B and TXN and RRM1 and RRM2)
   Evidence: PMID 6121703, 8074691

88. MAR04804, EC 4.1.1.21
   5-phosphoribosyl-4-carboxy-5-aminoimidazole + H+ <=> AIR + CO2  (cytosol)
   Genes: PAICS
   Evidence: PMID 4772278

89. MAR04808, EC 6.3.5.3
   ATP + glutamine + H2O + N-formyl-GAR => 5-phosphoribosylformylglycinamidine + ADP + glutamate + H+ + Pi  (cytosol)
   Genes: PFAS
   Evidence: PMID 6722784

90. MAR04802, EC 6.3.3.1
   5-phosphoribosylformylglycinamidine + ATP => ADP + AIR + 2 H+ + Pi  (cytosol)
   Genes: GART
   Evidence: PMID 4084560

91. MAR04810, EC 6.3.2.6
   5-phosphoribosyl-4-carboxy-5-aminoimidazole + aspartate + ATP => ADP + H+ + Pi + SAICAR  (cytosol)
   Genes: PAICS
   Evidence: PMID 17224163

92. MAR04812, EC 4.3.2.2
   AICAR + fumarate <=> SAICAR  (cytosol)
   Genes: TNRC6B or ADSL
   Evidence: PMID 1872474

93. MAR04814, EC 2.1.2.3
   10-formyl-THF + AICAR <=> FAICAR + THF  (cytosol)
   Genes: ATIC
   Evidence: PMID 11381136

94. MAR05301, EC 2.7.1.48
   GTP + uridine => GDP + H+ + UMP  (cytosol)
   Genes: UCK1 or UCK2 or UCKL1

95. MAR06603, EC 1.11.1.7
   H2O2 + urate <=> alloxan + 2 H+ + urea  (extracellular)
   Genes: PRDX6 or EPX or PXDN or PXDNL or LPO
   Evidence: PMID 10600166

96. MAR07144, EC 3.6.1.13, 3.6.1.53
   ADP-ribose + H2O => AMP + 2 H+ + ribose-5-phosphate  (cytosol)
   Genes: TRPM2 or NUDT5 or ADPRM or NUDT9

97. MAR08755, EC 1.17.3.2
   H2O + hypoxanthine + O2 => H2O2 + xanthine  (peroxisome)
   Genes: XDH Closed in the default model.

98. MAR04648, EC 1.17.1.4
   H2O + NAD+ + xanthine => H+ + NADH + urate  (peroxisome)
   Genes: XDH
   Evidence: PMID 11246119, 12632927 Closed in the default model.

99. MAR04650, EC 1.17.3.2
   H2O + O2 + xanthine => H2O2 + urate  (peroxisome)
   Genes: XDH
   Evidence: PMID 16087479, 1643670, 16756494, 18600557, 8343533 Closed in the default model.

100. MAR04016, EC 2.7.4.6
   ADP + GTP => ATP + GDP  (cytosol)
   Genes: NME1-NME2 or NME3 or NME4 or NME5 or NME7 or NME6 or NME1 or NME2
   Evidence: PMID 11768308 Closed in the default model.

101. MAR04018, EC 2.7.4.6
   ADP + GTP => ATP + GDP  (mitochondria)
   Genes: NME1-NME2 or NME3 or NME4 or NME5 or NME7 or NME6 or NME1 or NME2
   Evidence: PMID 11768308 Closed in the default model.

102. MAR04291, EC 2.7.4.6
   ADP + ITP => ATP + IDP  (cytosol)
   Genes: NME1-NME2 or NME3 or NME4 or NME5 or NME7 or NME6 or NME1 or NME2
   Evidence: PMID 11768308 Closed in the default model.

103. MAR04420, EC 2.7.4.6
   ADP + dATP => ATP + dADP  (mitochondria)
   Genes: NME1-NME2 or NME3 or NME4 or NME5 or NME7 or NME6 or NME1 or NME2
   Evidence: PMID 11768308 Closed in the default model.

104. MAR04572, EC 2.7.4.6
   ADP + dGTP => ATP + dGDP  (mitochondria)
   Genes: NME1-NME2 or NME3 or NME4 or NME5 or NME7 or NME6 or NME1 or NME2
   Evidence: PMID 11768308, 2546816, 2832402

Genes: ENTPD2, ENTPD1, ENTPD3, CANT1, ENTPD5, ENTPD8, ENTPD4, ENTPD6, GUCY1B1, GUCY1A1, GUCY2C, ADCY2, GUCY2F, ADCY7, ADCY4, GUCY2D, ADCY3, ADCY10, GUCY1A2, ADCY8, NPR2, ADCY9, ADCY1, NPR1, ADCY5, ADCY6, AK2, AK6, AK1, AK7, AK3, AK5, AK9, AK4, AK8, TAF9, ACP3, NT5C2, NT5C1A, NT5C3A, NT5C, NT5E, NT5C3B, RBAK, NT5C1B, NT5M, NT5C1B-RDH14, ADK, DCK, PDE4A, PDE8A, PDE6C, PDE4C, PDE10A, PDE8B, PDE4D, PDE1A, PDE1B, PDE11A, PDE6A, PDE6B, IL18BP, PDE5A, PDE6H, PDE3B, PDE1C, PDE6D, PDE9A, PDE7B, PDE3A, PDE4B, PDE6G, PDE2A, PDE7A, GUK1, ATIC, IMPDH1, IMPDH2, ADSS2, ADSS1, GMPS, AMPD2, AMPD1, AMPD3, APRT, ITPA, PKM, PKLR, PPAT, TNRC6B, ADSL, HPRT1, GMPR2, GMPR, ACADVL, ACOX3, ACADM, ACAD8, ACAD9, ADA2, ADA, HKDC1, HK1, HK2, HK3, GDA, XDH, PNP, DGUOK, TYMP, RRM2B, TXN2, RRM1, RRM2, TXN, GART, PAICS, PFAS, UCK1, UCK2, UCKL1, PRDX6, EPX, PXDN, PXDNL, LPO, TRPM2, NUDT5, ADPRM, NUDT9, NME1-NME2, NME3, NME4, NME5, NME7, NME6, NME1, NME2